One subsystem of ec042 (PaulineGHG/aucomana), a genome-scale metabolic model of an organism or community that the file does not name: 5 reactions and 8 genes.

1. fructose-bisphosphate aldolase class 1
   D-sedoheptulose 1,7-bisphosphate <=> glycerone phosphate + D-erythrose 4-phosphate  (cytosol)
   Genes: (EC042_2329) or (EC042_3134) or (EC042_2328)

2. transketolase 2
   D-erythrose 4-phosphate + D-xylulose 5-phosphate <=> β-D-fructofuranose 6-phosphate + D-glyceraldehyde 3-phosphate  (cytosol)
   Genes: (EC042_2664) or (EC042_3144)

3. transketolase 2
   D-sedoheptulose 7-phosphate + D-glyceraldehyde 3-phosphate <=> D-ribose 5-phosphate + D-xylulose 5-phosphate  (cytosol)
   Genes: (EC042_3144) or (EC042_2664)

4. ribose 5-phosphate isomerase A
   D-ribose 5-phosphate <=> D-ribulose 5-phosphate  (cytosol)
   Genes: (EC042_4457) or (EC042_3124)

5. ribulose-phosphate 3-epimerase
   D-ribulose 5-phosphate <=> D-xylulose 5-phosphate  (cytosol)
   Genes: EC042_3647

Subsystem: pentose phosphate pathway (non-oxidative branch) II